glycolysis II (from fructose 6-phosphate) in Limosilactobacillus vaginalis DSM 5837 = ATCC 49540
Subsystem of Generated by homology with MetaCyc database (JunGeng/Microbiota-D3), a genome-scale metabolic model of Limosilactobacillus vaginalis DSM 5837 = ATCC 49540. It holds 6 reactions and 8 genes.

1. 2,3-bisphosphoglycerate-dependent phosphoglycerate mutase (RXN-15513), EC 5.4.2.11
   2-phospho-D-glycerate <-> 3-phospho-D-glycerate  (system)
   Genes: N4627_RS00645 [WP_003716182.1] or WP_003717502.1

2. phosphoglycerate kinase;3-phosphoglycerate kinase (PHOSGLYPHOS-RXN), EC 2.7.2.3
   ATP + 3-phospho-D-glycerate <-> ADP + 3-phospho-D-glyceroyl-phosphate  (system)
   Genes: N4627_RS01910 [WP_003717601.1]
   Rhea 14804; KEGG R01512

3. glyceraldehyde-3-phosphate dehydrogenase;NAD-dependent glyceraldehyde-3-phosphate dehydrogenase;NAD+-dependent glyceraldehyde-3-phosphate dehydrogenase;glyceraldehyde 3-phosphate dehydrogenase (GAPOXNPHOSPHN-RXN), EC 1.2.1.12
   D-glyceraldehyde 3-phosphate + NAD+ + phosphate <-> 3-phospho-D-glyceroyl-phosphate + NADH + H+  (system)
   Genes: gap [WP_003717600.1]
   Rhea 10303; KEGG R01061

4. enolase;phosphoglycerate enolase;phosphopyruvate hydratase (2PGADEHYDRAT-RXN), EC 4.2.1.11
   2-phospho-D-glycerate <-> phosphoenolpyruvate + H2O  (system)
   Genes: eno [WP_003717603.1]
   Rhea 10167; KEGG R00658

5. pyruvate kinase (PEPDEPHOS-RXN), EC 2.7.1.40
   ADP + phosphoenolpyruvate + H+ -> ATP + pyruvate  (system)
   Genes: WP_040531153.1
   Rhea 18157; KEGG R00200

6. triose phosphate isomerase;D-glyceraldehyde-3-phosphate aldose-ketose-isomerase;triosephosphate isomerase;triose-phosphate isomerase (TRIOSEPISOMERIZATION-RXN), EC 5.3.1.1
   D-glyceraldehyde 3-phosphate <-> glycerone phosphate  (system)
   Genes: tpiA [WP_003717048.1] or WP_040531596.1
   Rhea 18588; KEGG R01015

Genes: N4627_RS00645, WP_003717502.1, gap, eno, tpiA, WP_040531596.1, N4627_RS01910, WP_040531153.1